One subsystem of EMBL GEMs Ethanoligenens harbinense YUAN 3, a genome-scale metabolic model of Ethanoligenens harbinense YUAN 3: 10 reactions and 4 genes.
The model file names no subsystems; reactions are grouped by the subsystem or pathway that their identifiers have in BiGG, VMH, KEGG or MetaCyc, so a group may be only a fragment of its pathway.

1. D-alanine-D-alanine dipeptidase, EC 3.4.13.22
   D-Alanyl-D-alanine + H2O → 2 D-Alanine  (cytosol)
   Genes: WP_049776606.1

2. Murein D,D-endopeptidase (murein4px4px4p) (periplasm)
   H2O + Three disacharide linked murein units (tetrapeptide crosslinked tetrapeptide (A2pm->D-ala) & tetrapeptide corsslinked tetrapeptide (A2pm->D-ala)) (middle of chain) → Three disacharide linked murein units (tetrapeptide crosslinked tetrapeptide (A2pm->D-ala), one uncrosslinked tetrapaptide) (middle of chain)  (periplasm)

3. Murein lytic transglycosylase (murein4px4p4p) (periplasm)
   Three disacharide linked murein units (tetrapeptide crosslinked tetrapeptide (A2pm->D-ala), one uncrosslinked tetrapaptide) (middle of chain) → N-Acetyl-D-glucosamine(anhydrous)N-Acetylmuramyl-tetrapeptide + Two disacharide linked murein units, tetrapeptide corsslinked tetrapeptide (A2pm->D-ala) (middle of chain)  (periplasm)
   Genes: WP_013486555.1

4. N-Acetyl-D-glucosamine(anhydrous)N-Acetylmuramyl-tetrapeptide L,D-carboxypeptidase (periplasmic)
   N-Acetyl-D-glucosamine(anhydrous)N-Acetylmuramyl-tetrapeptide + H2O → D-Alanine + N-Acetyl-D-glucosamine(anhydrous)N-Acetylmuramyl-tripeptide  (periplasm)

5. N-Acetyl-D-glucosamine(anhydrous)N-Acetylmuramyl-tripeptide amidase (periplasm)
   N-Acetyl-D-glucosamine(anhydrous)N-Acetylmuramyl-tripeptide + H2O → L-alanine-D-glutamate-meso-2,6-diaminoheptanedioate + N-Acetyl-D-glucosamine(anhydrous)N-Acetylmuramic acid  (periplasm)

6. Murein D,D-endopeptidase (murein4px4p) (periplasm)
   H2O + Two disacharide linked murein units, tetrapeptide corsslinked tetrapeptide (A2pm->D-ala) (middle of chain) → Two linked disacharide tetrapeptide murein units (uncrosslinked, middle of chain)  (periplasm)

7. Murein lytic transglycosylase (murein4p4p) (periplasm)
   Two linked disacharide tetrapeptide murein units (uncrosslinked, middle of chain) → 2 N-Acetyl-D-glucosamine(anhydrous)N-Acetylmuramyl-tetrapeptide  (periplasm)
   Genes: WP_013486555.1

8. Murein L,D-endopeptidase (murein5px3p) (periplasm)
   H2O + Two disacharide linked murein units, pentapeptide corsslinked tripeptide (A2pm->A2pm) (middle of chain) → Two linked disacharide pentapeptide and tripeptide murein units (uncrosslinked, middle of chain)  (periplasm)
   Genes: WP_013485004.1 or WP_013485294.1

9. Murein lytic transglycosylase (murein4p3p) (periplasm)
   Two linked disacharide tetrapeptide and tripeptide murein units (uncrosslinked, middle of chain) → N-Acetyl-D-glucosamine(anhydrous)N-Acetylmuramyl-tripeptide + N-Acetyl-D-glucosamine(anhydrous)N-Acetylmuramyl-tetrapeptide  (periplasm)
   Genes: WP_013486555.1

10. Murein lytic transglycosylase (murein3p3p) (periplasm)
   Two linked disacharide tripeptide murein units (uncrosslinked, middle of chain) → 2 N-Acetyl-D-glucosamine(anhydrous)N-Acetylmuramyl-tripeptide  (periplasm)
   Genes: WP_013486555.1

Genes: WP_049776606.1, WP_013485004.1, WP_013485294.1, WP_013486555.1

Subsystem: Murein Recycling